AGORA2 Salmonella enterica subsp enterica serovar Enteritidis str CDC 2010K 0899: genome-scale metabolic model of Salmonella enterica subsp enterica serovar Enteritidis str CDC 2010K 0899 (version 2.01)
AGORA2 reconstructs the metabolism of human-associated microbes: drafts from KBase/ModelSEED refined with the DEMETER pipeline (Heinken et al. 2023, PMID 36658342).

The model has 1882 reactions, 1537 metabolites and 945 genes. Metabolites by compartment: cytosol 1161, extracellular space 188, periplasm 188.

Subsystems (reactions, genes):
- Transport, periplasmatic: 406, 0
- Exchange/demand reaction: 206, 102
- Glycerophospholipid metabolism: 189, 26
- Fatty acid synthesis: 127, 8
- Nucleotide interconversion: 75, 42
- Vitamin B12 metabolism: 36, 28
- Glycolysis/gluconeogenesis: 35, 36
- Cell wall biosynthesis: 35, 23
- Arginine and proline metabolism: 33, 32
- Valine, leucine, and isoleucine metabolism: 31, 33
- Reactions with no subsystem: 31, 17
- Lipopolysaccharide biosynthesis: 30, 24
- Pentose phosphate pathway: 28, 30
- Ubiquinone and other terpenoid-quinone biosynthesis: 24, 18
- Pyruvate metabolism: 24, 33
- Folate metabolism: 23, 18
- Pyrimidine synthesis: 23, 17
- Citric acid cycle: 22, 33
- Methionine and cysteine metabolism: 20, 22
- Starch and sucrose metabolism: 20, 13
- Fructose and mannose metabolism: 19, 20
- Peptide metabolism: 18, 7
- Glycine, serine, alanine, and threonine metabolism: 18, 24
- NAD metabolism: 18, 17
- Biotin metabolism: 17, 9
- Histidine metabolism: 17, 15
- Pentose and glucuronate interconversions: 16, 18
- Aminosugar metabolism: 16, 16
- Lysine metabolism: 15, 12
- Terpenoid backbone biosynthesis: 15, 9
- Tyrosine metabolism: 14, 17
- Vitamin B6 metabolism: 13, 13
- Purine catabolism: 13, 12
- Purine synthesis: 13, 12
- Thiamine metabolism: 13, 14
- Vitamin B2 metabolism: 13, 13
- CoA synthesis: 12, 11
- Pyrimidine catabolism: 12, 8
- Propanoate metabolism: 11, 17
- Drug metabolism: 11, 2
- Phenylalanine metabolism: 11, 21
- Glyoxylate and dicarboxylate metabolism: 11, 21
- Butanoate metabolism: 10, 10
- Fatty acid oxidation: 10, 7
- Alanine and aspartate metabolism: 10, 17
- Glutamate metabolism: 9, 13
- Tryptophan metabolism: 9, 12
- Heme synthesis: 9, 8
- Galactose metabolism: 9, 10
- Glutathione metabolism: 8, 12
- Urea cycle: 7, 10
- Ascorbate and aldarate metabolism: 6, 4
- Sulfur metabolism: 6, 8
- Unassigned: 6, 12
- Others: 5, 6
- Beta-alanine metabolism: 4, 3
- Nucleotide salvage pathway: 4, 4
- Cholesterol metabolism: 4, 3
- Tetrahydrobiopterin metabolism: 3, 2
- Plant polysaccharide degradation: 3, 1
- Inositol phosphate metabolism: 3, 1
- Nitrogen metabolism: 3, 2
- ROS detoxification: 3, 7
- Biosynthesis of siderophore group nonribosomal peptides: 2, 2
- Nucleotide sugar metabolism: 2, 5
- tRNA Charging: 2, 2
- Carbon fixation pathways in prokaryotes: 1, 2
- Phosphonate and phosphinate metabolism: 1, 1
- Aminobenzoate degradation: 1, 2
- Transport, extracellular: 1, 0
- Miscellaneous: 1, 2
- Squalene and cholesterol synthesis: 1, 1
- Aminophosphonate metabolism: 1, 1
- Oxidative phosphorylation: 1, 1
- Lipoate metabolism: 1, 2
- Selenoamino acid metabolism: 1, 1
- Naphthalene degradation: 1, 1